A KEGG organism pathway
Organism: Corynebacterium ulcerans 210931 (Prokaryotes > Bacteria > Actinomycetota > Corynebacterium)
Projected from a reference pathway through KEGG orthologs, so not all of it need apply to this organism.

Reaction sequence 1:
(1) Pyruvate + Thiamin diphosphate => 2-(alpha-Hydroxyethyl)thiamine diphosphate. Pyruvate + Thiamin diphosphate <=> 2-(alpha-Hydroxyethyl)thiamine diphosphate + CO2 (R00014, EC 1.2.4.1). Catalysed by pyruvate dehydrogenase E1 component: aceE (Cul210931_1557).
(2) 2-(alpha-Hydroxyethyl)thiamine diphosphate + Enzyme N6-(lipoyl)lysine <=> [Dihydrolipoyllysine-residue acetyltransferase] S-acetyldihydrolipoyllysine + Thiamin diphosphate (R03270, EC 1.2.4.1). Catalysed by pyruvate dehydrogenase E1 component: aceE.
(3) [Dihydrolipoyllysine-residue acetyltransferase] S-acetyldihydrolipoyllysine => Acetyl-CoA + Enzyme N6-(dihydrolipoyl)lysine. Acetyl-CoA + Enzyme N6-(dihydrolipoyl)lysine <=> CoA + [Dihydrolipoyllysine-residue acetyltransferase] S-acetyldihydrolipoyllysine (R02569, EC 2.3.1.12). Catalysed by pyruvate dehydrogenase E2 component (dihydrolipoyllysine-residue acetyltransferase): aceF (Cul210931_1510).
* Alternative to steps 1-3: Pyruvate => Acetyl-CoA. Pyruvate + CoA + NAD+ <=> Acetyl-CoA + CO2 + NADH + H+ (R00209, EC 1.2.1.104). Catalysed by pyruvate dehydrogenase E1 component: aceE; dihydrolipoyl dehydrogenase: lpd (Cul210931_0287); pyruvate dehydrogenase E2 component (dihydrolipoyllysine-residue acetyltransferase): aceF.
(4) Enzyme N6-(dihydrolipoyl)lysine <=> Enzyme N6-(lipoyl)lysine. Enzyme N6-(dihydrolipoyl)lysine + NAD+ <=> Enzyme N6-(lipoyl)lysine + NADH + H+ (R07618, EC 1.8.1.4). Catalysed by dihydrolipoyl dehydrogenase: lpd.

Reaction sequence 2:
(1) Octanoyl-[acp] => [Lipoyl-carrier protein E2]-N6-octanoyl-L-lysine. Octanoyl-[acp] + Lipoyl-carrier protein E2 <=> [Lipoyl-carrier protein E2]-N6-octanoyl-L-lysine + Acyl-carrier protein (R12427, EC 2.3.1.181). Catalysed by lipoyl(octanoyl) transferase: lipB (Cul210931_1515).
(2) [Lipoyl-carrier protein E2]-N6-octanoyl-L-lysine => Enzyme N6-(dihydrolipoyl)lysine. [Lipoyl-carrier protein E2]-N6-octanoyl-L-lysine + [Fe-S] cluster scaffold protein carrying a [4Fe-4S]2+ cluster + 2 S-Adenosyl-L-methionine + 2 Reduced [2Fe-2S] ferredoxin + 8 H+ <=> Enzyme N6-(dihydrolipoyl)lysine + [Fe-S] cluster scaffold protein + 2 Hydrogen sulfide + 4 Fe2+ + 2 L-Methionine + 2 5'-Deoxyadenosine + 2 Oxidized [2Fe-2S] ferredoxin (R12423, EC 2.8.1.8). Catalysed by lipoyl synthase: lipA (Cul210931_1516).
(3) From the substrate of step 1: Octanoyl-[acp] => [Glycine cleavage system H]-N6-octanoyl-L-lysine. Octanoyl-[acp] + Glycine cleavage system H <=> [Glycine cleavage system H]-N6-octanoyl-L-lysine + Acyl-carrier protein (R12428, EC 2.3.1.181). Catalysed by lipoyl(octanoyl) transferase: lipB.
(4) [Glycine cleavage system H]-N6-octanoyl-L-lysine => Dihydrolipoylprotein. [Glycine cleavage system H]-N6-octanoyl-L-lysine + [Fe-S] cluster scaffold protein carrying a [4Fe-4S]2+ cluster + 2 S-Adenosyl-L-methionine + 2 Reduced [2Fe-2S] ferredoxin + 8 H+ <=> Dihydrolipoylprotein + [Fe-S] cluster scaffold protein + 2 Hydrogen sulfide + 4 Fe2+ + 2 L-Methionine + 2 5'-Deoxyadenosine + 2 Oxidized [2Fe-2S] ferredoxin (R12424, EC 2.8.1.8). Catalysed by lipoyl synthase: lipA.

Reaction sequence 3:
(1) Glycine + Lipoylprotein <=> [Protein]-S8-aminomethyldihydrolipoyllysine + CO2 (R03425, EC 1.4.4.2). Catalysed by glycine cleavage system P protein (glycine dehydrogenase): gcvP (Cul210931_1511).
(2) [Protein]-S8-aminomethyldihydrolipoyllysine + Tetrahydrofolate <=> Dihydrolipoylprotein + 5,10-Methylenetetrahydrofolate + Ammonia (R04125, EC 2.1.2.10). Catalysed by glycine cleavage system T protein (aminomethyltransferase): gcvT (Cul210931_1512).
(3) Dihydrolipoylprotein <=> Lipoylprotein. Dihydrolipoylprotein + NAD+ <=> Lipoylprotein + NADH + H+ (R03815, EC 1.8.1.4). Catalysed by dihydrolipoyl dehydrogenase: lpd.
(4) From the substrate of step 2: Glycine + Tetrahydrofolate => Ammonia + 5,10-Methylenetetrahydrofolate. Glycine + Tetrahydrofolate + NAD+ <=> 5,10-Methylenetetrahydrofolate + Ammonia + CO2 + NADH + H+ (R01221, EC 1.4.1.27). Catalysed by glycine cleavage system P protein (glycine dehydrogenase): gcvP; dihydrolipoyl dehydrogenase: lpd; glycine cleavage system T protein (aminomethyltransferase): gcvT; glycine cleavage system H protein: gcvH (Cul210931_1513).

Further reactions:
* 2-Oxoglutarate + Thiamin diphosphate => 3-Carboxy-1-hydroxypropyl-ThPP. 2-Oxoglutarate + Thiamin diphosphate <=> 3-Carboxy-1-hydroxypropyl-ThPP + CO2 (R00621, EC 1.2.4.2). Catalysed by multifunctional 2-oxoglutarate metabolism enzyme: odhA (Cul210931_0847).
* 3-Carboxy-1-hydroxypropyl-ThPP + Enzyme N6-(lipoyl)lysine <=> [Dihydrolipoyllysine-residue succinyltransferase] S-succinyldihydrolipoyllysine + Thiamin diphosphate (R03316, EC 1.2.4.2). Catalysed by multifunctional 2-oxoglutarate metabolism enzyme: odhA.
* [Dihydrolipoyllysine-residue succinyltransferase] S-succinyldihydrolipoyllysine => Succinyl-CoA + Enzyme N6-(dihydrolipoyl)lysine. Succinyl-CoA + Enzyme N6-(dihydrolipoyl)lysine <=> CoA + [Dihydrolipoyllysine-residue succinyltransferase] S-succinyldihydrolipoyllysine (R02570, EC 2.3.1.61). Catalysed by multifunctional 2-oxoglutarate metabolism enzyme: odhA.

Name of this pathway: Lipoic acid metabolism - Corynebacterium ulcerans 210931
KEGG pathway cuq00785
Class: Metabolism > Metabolism of cofactors and vitamins

Modules complete in this genome:
* Glycine cleavage system (M00621)
* Pyruvate oxidation, pyruvate => acetyl-CoA (M00307)
* Lipoic acid biosynthesis, plants and bacteria, octanoyl-ACP => dihydrolipoyl-E2/H (M00881)
